Nitrogen metabolism in an organism or community that the file does not name
Subsystem of ST32116_grampos_2022gapclosed (jeremymchacon/comets_protocols), a genome-scale metabolic model of an organism or community that the file does not name. It holds 9 reactions and 13 genes.
The model file names no subsystems; reactions are grouped by the subsystem or pathway that their identifiers have in BiGG, VMH, KEGG or MetaCyc, so a group may be only a fragment of its pathway.

1. Agmatine deaminase, EC 3.5.3.12
   Agmatine + H2O => H+ + Ammonium + N-Carbamoylputrescine  (cytosol)
   Genes: ST2774276253

2. N-carbamoylputrescine amidohydrolase
   2 H+ + 2 H2O + N-Carbamoylputrescine => Bicarbonate + Ammonium + Putrescine  (cytosol)
   Genes: ST2774275467

3. Cyanate aminohydrolase, EC 4.2.1.104
   Cyanate + 3 H+ + Bicarbonate => 2 CO2 + Ammonium  (cytosol)
   Genes: ST2774276395

4. Allantoinase, EC 3.5.2.5
   Allantoin + H2O => Allantoate + H+  (cytosol)
   Genes: G_ST2774273950 or ST2774275438 or ST2774276709

5. GLYCL 2, EC 2.1.2.10
   CO2 + 5,10-Methylenetetrahydrofolate + Nicotinamide adenine dinucleotide - reduced + Ammonium => Glycine + Nicotinamide adenine dinucleotide + 5,6,7,8-Tetrahydrofolate  (cytosol)
   Genes: ST2774274780

6. Carboxylic acid dissociation
   CO2 + H2O <=> Carbonic acid  (cytosol)
   Genes: G_ST2774270245 or ST2774273140

7. Nitrite reductase (NADH)
   4 H+ + 3 Nicotinamide adenine dinucleotide - reduced + Nitrite => H2O + 3 Nicotinamide adenine dinucleotide + Ammonium hydroxide  (cytosol)
   Genes: G_ST2774272275 or (G_ST2774272276 and ST2774272277 and ST2774275326)

8. Nitrite reductase (NADPH), EC 1.7.1.4
   4 H+ + 3 Nicotinamide adenine dinucleotide phosphate - reduced + Nitrite => H2O + 3 Nicotinamide adenine dinucleotide phosphate + Ammonium hydroxide  (cytosol)
   Genes: G_ST2774272275 or (G_ST2774272276 and ST2774272277 and ST2774275326)

9. Ureidoglycolate hydrolase, EC 3.5.3.19
   2 H+ + H2O + (-)-Ureidoglycolate => CO2 + Glyoxylate + 2 Ammonium  (cytosol)